Pantothenate and CoA biosynthesis - Enterobacter cloacae ECNIH4
KEGG pathway ecln00770
Organism: Enterobacter cloacae ECNIH4 (Prokaryotes > Bacteria > Enterobacteria > Enterobacter)
Projected from a reference pathway through KEGG orthologs, so not all of it need apply to this organism.
Class: Metabolism > Metabolism of cofactors and vitamins

[Pantothenate biosynthesis, valine/L-aspartate => pantothenate (module M00119, complete in this genome)]
1) L-Valine <=> 3-Methyl-2-oxobutanoic acid. L-Valine + 2-Oxoglutarate <=> 3-Methyl-2-oxobutanoic acid + L-Glutamate (R01214, EC 2.6.1.42). Catalysed by branched-chain amino acid aminotransferase: ECNIH4_22035.
2) 3-Methyl-2-oxobutanoic acid => 2-Dehydropantoate. 5,10-Methylenetetrahydrofolate + 3-Methyl-2-oxobutanoic acid + H2O <=> Tetrahydrofolate + 2-Dehydropantoate (R01226, EC 2.1.2.11). Catalysed by 3-methyl-2-oxobutanoate hydroxymethyltransferase: panB (ECNIH4_18850).
3) 2-Dehydropantoate <=> (R)-Pantoate. (R)-Pantoate + NADP+ <=> 2-Dehydropantoate + NADPH + H+ (R02472, EC 1.1.1.169). Catalysed by 2-dehydropantoate 2-reductase: ECNIH4_17640, ECNIH4_16960.
4) New starting compound: L-Aspartate => beta-Alanine. L-Aspartate <=> beta-Alanine + CO2 (R00489, EC 4.1.1.11). Catalysed by aspartate 1-decarboxylase: ECNIH4_18860.
5) (R)-Pantoate + beta-Alanine => Pantothenate. ATP + (R)-Pantoate + beta-Alanine <=> AMP + Diphosphate + Pantothenate (R02473, EC 6.3.2.1). Catalysed by pantoate--beta-alanine ligase: panC (ECNIH4_18855).

[Coenzyme A biosynthesis, pantothenate => CoA (module M00120, complete in this genome)]
1) Pantothenate => D-4'-Phosphopantothenate. ATP + Pantothenate <=> ADP + D-4'-Phosphopantothenate (R03018, EC 2.7.1.33). Catalysed by type I pantothenate kinase: ECNIH4_01135.
2) D-4'-Phosphopantothenate => (R)-4'-Phosphopantothenoyl-L-cysteine. CTP + D-4'-Phosphopantothenate + L-Cysteine <=> CMP + Diphosphate + (R)-4'-Phosphopantothenoyl-L-cysteine (R04231, EC 6.3.2.5). Catalysed by phosphopantothenoylcysteine decarboxylase / phosphopantothenate---cysteine ligase: ECNIH4_00700.
3) (R)-4'-Phosphopantothenoyl-L-cysteine => Pantetheine 4'-phosphate. (R)-4'-Phosphopantothenoyl-L-cysteine <=> Pantetheine 4'-phosphate + CO2 (R03269, EC 4.1.1.36). Catalysed by phosphopantothenoylcysteine decarboxylase / phosphopantothenate---cysteine ligase: ECNIH4_00700.
4) Pantetheine 4'-phosphate <=> Dephospho-CoA. ATP + Pantetheine 4'-phosphate <=> Diphosphate + Dephospho-CoA (R03035, EC 2.7.7.3). Catalysed by pantetheine-phosphate adenylyltransferase: coaD (ECNIH4_00725).
5) Dephospho-CoA => CoA. ATP + Dephospho-CoA <=> ADP + CoA (R00130, EC 2.7.1.24). Catalysed by dephospho-CoA kinase: coaE (ECNIH4_19080).

[Further reactions]
- 3-Aminopropanal => beta-Alanine. 3-Aminopropanal + NAD+ + H2O <=> beta-Alanine + NADH + H+ (R00904, EC 1.2.1.3). Catalysed by aldehyde dehydrogenase (NAD+): ECNIH4_19990.
- Pantetheine 4'-phosphate <=> Dephospho-CoA. Dephospho-CoA + H2O <=> Pantetheine 4'-phosphate + AMP (R03036, EC 3.6.1.9). Catalysed by nucleoside triphosphate diphosphatase: mazG (ECNIH4_04870).
- CoA + Apo-[acyl-carrier protein] => Acyl-carrier protein + Adenosine 3',5'-bisphosphate. CoA + Apo-[acyl-carrier protein] <=> Adenosine 3',5'-bisphosphate + Acyl-carrier protein (R01625, EC 2.7.8.7, 2.7.8.-). Catalysed by holo-[acyl-carrier protein] synthase: acpS (ECNIH4_06075); 4'-phosphopantetheinyl transferase: ECNIH4_01715.
- Acyl-carrier protein => Pantetheine 4'-phosphate + Apo-[acyl-carrier protein]. Acyl-carrier protein + H2O <=> Pantetheine 4'-phosphate + Apo-[acyl-carrier protein] (R01623, EC 3.1.4.14). Catalysed by acyl carrier protein phosphodiesterase: ECNIH4_17745.
- Pyruvate => (S)-2-Acetolactate. (S)-2-Acetolactate + CO2 <=> 2 Pyruvate (R00226, EC 2.2.1.6). Catalysed by acetolactate synthase I/II/III large subunit: ECNIH4_19200, ECNIH4_22045, ECNIH4_04310, ECNIH4_16775, ECNIH4_00395; acetolactate synthase I/III small subunit: ilvH (ECNIH4_19195), ECNIH4_00400; acetolactate synthase II small subunit: ilvM (ECNIH4_22040).
- (S)-2-Acetolactate => (R)-2,3-Dihydroxy-3-methylbutanoate. (R)-2,3-Dihydroxy-3-methylbutanoate + NADP+ <=> (S)-2-Acetolactate + NADPH + H+ (R04439, EC 1.1.1.86). Catalysed by ketol-acid reductoisomerase: ECNIH4_22015.
- (R)-2,3-Dihydroxy-3-methylbutanoate => 3-Methyl-2-oxobutanoic acid. (R)-2,3-Dihydroxy-3-methylbutanoate <=> 3-Methyl-2-oxobutanoic acid + H2O (R04441, EC 4.2.1.9). Catalysed by dihydroxy-acid dehydratase: ECNIH4_22030.
- Pantetheine => Pantetheine 4'-phosphate. ATP + Pantetheine <=> ADP + Pantetheine 4'-phosphate (R02971, EC 2.7.1.33). Catalysed by type I pantothenate kinase: ECNIH4_01135.
- N-((R)-Pantothenoyl)-L-cysteine => (R)-4'-Phosphopantothenoyl-L-cysteine. ATP + N-((R)-Pantothenoyl)-L-cysteine <=> ADP + (R)-4'-Phosphopantothenoyl-L-cysteine (R04391, EC 2.7.1.33). Catalysed by type I pantothenate kinase: ECNIH4_01135.

[Modules complete in this genome]
- Valine/isoleucine biosynthesis, pyruvate => valine / 2-oxobutanoate => isoleucine (M00019)
- Pantothenate biosynthesis, valine/L-aspartate => pantothenate (M00119)
- Coenzyme A biosynthesis, pantothenate => CoA (M00120)
